A KEGG organism pathway
Organism: Synechocystis sp. IPPAS B-1465 (Prokaryotes > Bacteria > Cyanobacteriota > Synechocystis)
The steps and any description are KEGG's general ones. This genome's genes are matched to them by orthology.

## Genes
  C7I86_00415: ribonuclease E/G-like protein [K08300; EC 3.1.26.12]
  C7I86_15950: enolase [K01689; EC 4.2.1.11]
  C7I86_00430: polyribonucleotide nucleotidyltransferase [K00962; EC 2.7.7.8]
  C7I86_03645: RNB domain-containing ribonuclease [K12573; EC 3.1.13.1]
  C7I86_13575: ATP-dependent RNA helicase [K05592; EC 5.6.2.7]
  C7I86_04570: recombinase RecQ [K03654; EC 5.6.2.4]
  C7I86_15190: ribonuclease J [K12574; EC 3.1.-.-]
  C7I86_02820: chaperone protein dnaK3 [K04043]
  C7I86_10945: chaperone protein dnaK2 [K04043]
  dnaK (C7I86_12165): chaperone protein dnaK1 [K04043]
  groL (C7I86_04305): molecular chaperone GroEL [K04077; EC 5.6.1.7]
  groL (C7I86_11895): molecular chaperone GroEL [K04077; EC 5.6.1.7]
  C7I86_08425: RNA-binding protein hfq [K03666]
  ppk1 (C7I86_14105): polyphosphate kinase 1 [K00937; EC 2.7.4.1]

Name of this pathway: RNA degradation - Synechocystis sp. IPPAS B-1465
KEGG pathway syo03018
Class: Genetic Information Processing > Folding, sorting and degradation
